AGORA2 Escherichia coli KTE44: Cell wall biosynthesis
Organism: Escherichia coli KTE44
39 reactions and 39 genes.

reaction | equation | compartment | EC | gene rule | PMID
R07384 | CMP + 2 proton + Plasmenylethanolamine ⇌ 1-Alkenyl-2-acylglycerol + CDP-ethanolamine(1-) | cytosol | - | WP_000964131.1 or WGI_RS21580 | -
Ethanolamine ammonia-lyase | Ethanolamine → Acetaldehyde + Ammonium | cytosol | 4.3.1.7 | (WGI_RS07590 or WP_000769961.1) or (WP_000372316.1 or WGI_RS07595) or (WGI_RS15880 or WP_000423742.1) | -
Ethanolamine phosphorylase | Ethanolamine + hydrogenphosphate → (2-Aminoethyl)phosphonate + Hydrogen peroxide | cytosol | 4.99.1.- | WGI_RS02935 | -
glucosamine-1-phosphate N-acetyltransferase | Acetyl-CoA + D-Glucosamine 1-phosphate → N-Acetyl-D-glucosamine 1-phosphate + Coenzyme A + proton | cytosol | 2.3.1.157 | 1169361.3.4919_5_4.peg | -
glutamine synthetase (uaaAgld) | ATP + Ammonium + Undecaprenyl-diphospho-N-acetylmuramoyl-(N-acetylglucosamine)-L-alanyl-D-glutamyl-L-lysyl-D-alanyl-D-alanine → ADP + proton + hydrogenphosphate + Undecaprenyl-diphospho-N-acetylmuramoyl-(N-acetylglucosamine)-L-alanyl-D-glutaminyl-L-lysyl-D-alanyl-D-alanine | cytosol | 6.3.1.2 | WGI_RS00505 | -
3-hydroxybutyryl-CoA dehydrogenase | 3-hydroxyadipyl-CoA + Nicotinamide adenine dinucleotide → 2 proton + Nicotinamide adenine dinucleotide - reduced + 3-Oxoadipyl-CoA | cytosol | 1.1.1.157 | - | -
Hexadecanoyl(palmitoyl)-glycerol-3-phosphate O-acyltransferase | Glycerol 3-phosphate + fa6coa,Iso-C16:0 CoA Isohexadecanoyl-CoA ⇌ 1-hexadecanoyl-sn-glycerol 3-phosphate + Coenzyme A | cytosol | - | (WP_001272796.1 or WGI_RS23985) or (WGI_RS16085 and WGI_RS04440) | -
phosphoglucosamine mutase | D-Glucosamine 1-phosphate ⇌ D-Glucosamine 6-phosphate | cytosol | 5.4.2.10 | 1169361.3.4351_3.peg | -
Stearoyl-glycerol-3-phosphate O-acyltransferase | Glycerol 3-phosphate + Stearoyl-CoA (n-C18:0CoA) → 1-octadecanoyl-sn-glycerol 3-phosphate + Coenzyme A | cytosol | - | (WP_001272796.1 or WGI_RS23985) or (WGI_RS16085 and WGI_RS04440) | -
Tetradecanoyl-CoA(myristoyl)-glycerol-3-phosphate O-acyltransferase | Glycerol 3-phosphate + Tetradecanoyl-CoA (n-C14:0CoA) ⇌ 1-tetradecanoyl-sn-glycerol 3-phosphate + Coenzyme A | cytosol | - | (WP_001272796.1 or WGI_RS23985) or (WGI_RS16085 and WGI_RS04440) | -
dTDP-4-amino-4,6-dideoxy-D-glucose transaminase | dTDP-4-dehydro-6-deoxy-alpha-D-glucose(2-) + L-glutamate → 2-Oxoglutarate + dTDP-4-amino-4,6-dideoxy-D-galactose | cytosol | 2.6.1.59 | WGI_RS00885 | -
dTDP-4-amino-4,6-dideoxy-D-glucose acetyltransferase | Acetyl-CoA + dTDP-4-amino-4,6-dideoxy-D-galactose → Coenzyme A + dTDP-4-acetamido-4,6-dideoxy-D-galactose + proton | cytosol | 2.3.1.210 | WGI_RS00890 | -
DTDP-4-Dehydrorhamnose 3, 5-Epimerase | dTDP-4-dehydro-6-deoxy-alpha-D-glucose(2-) → dTDP-4-dehydro-6-deoxy-L-mannose(2-) | cytosol | 5.1.3.13 | WP_001028393.1 or WGI_RS10185 | -
myristoyl-lipoteichoic acid synthesis (n=24), linked, N-acetylglucosamine substituted | Myristoyllipoteichoic acid (n=24), linked, unsubstituted + 24 UDP-N-acetyl-alpha-D-glucosamine(2-) ⇌ 24 proton + Myristoyllipoteichoic acid (n=24), linked, N-acetyl-D-glucosamine + 24 UDP | cytosol | 2.7.8.- | WGI_RS00920 | -
palmitoyl-lipoteichoic acid synthesis (n=24), linked, N-acetylglucosamine substituted | Palmitoyllipoteichoic acid (n=24), linked, unsubstituted + 24 UDP-N-acetyl-alpha-D-glucosamine(2-) ⇌ 24 proton + Palmitoyllipoteichoic acid (n=24), linked, N-acetyl-D-glucosamine + 24 UDP | cytosol | 2.7.8.- | WGI_RS00920 | -
stearoyl-lipoteichoic acid synthesis (n=24), linked, N-acetylglucosamine substituted | Stearoyllipoteichoic acid (n=24), linked, unsubstituted + 24 UDP-N-acetyl-alpha-D-glucosamine(2-) ⇌ 24 proton + Stearoyllipoteichoic acid (n=24), linked, N-acetyl-D-glucosamine + 24 UDP | cytosol | 2.7.8.- | WGI_RS00920 | -
anteisopentadecanoyl-lipoteichoic acid synthesis (n=24), linked, N-acetylglucosamine substituted | Anteisopentadecanoyllipoteichoic acid (n=24), linked, unsubstituted + 24 UDP-N-acetyl-alpha-D-glucosamine(2-) ⇌ Anteisopentadecanoyllipoteichoic acid (n=24), linked, N-acetyl-D-glucosamine + 24 proton + 24 UDP | cytosol | 2.7.8.- | WGI_RS00920 | -
anteisoheptadecanoyl-lipoteichoic acid synthesis (n=24), linked, N-acetylglucosamine substituted | Anteisoheptadecanoyllipoteichoic acid (n=24), linked, unsubstituted + 24 UDP-N-acetyl-alpha-D-glucosamine(2-) ⇌ Anteisoheptadecanoyllipoteichoic acid (n=24), linked, N-acetyl-D-glucosamine + 24 proton + 24 UDP | cytosol | 2.7.8.- | WGI_RS00920 | -
isotetradecanoyl-lipoteichoic acid synthesis (n=24), linked, N-acetylglucosamine substituted | Isotetradecanoyllipoteichoic acid (n=24), linked, unsubstituted + 24 UDP-N-acetyl-alpha-D-glucosamine(2-) ⇌ 24 proton + Isotetradecanoyllipoteichoic acid (n=24), linked, N-acetyl-D-glucosamine + 24 UDP | cytosol | 2.7.8.- | WGI_RS00920 | -
isopentadecanoyl-lipoteichoic acid synthesis (n=24), linked, N-acetylglucosamine substituted | Isopentadecanoyllipoteichoic acid (n=24), linked, unsubstituted + 24 UDP-N-acetyl-alpha-D-glucosamine(2-) ⇌ 24 proton + Isopentadecanoyllipoteichoic acid (n=24), linked, N-acetyl-D-glucosamine + 24 UDP | cytosol | 2.7.8.- | WGI_RS00920 | -
isohexadecanoyl-lipoteichoic acid synthesis (n=24), linked, N-acetylglucosamine substituted | Isohexadecanoyllipoteichoic acid (n=24), linked, unsubstituted + 24 UDP-N-acetyl-alpha-D-glucosamine(2-) ⇌ 24 proton + Isohexadecanoyllipoteichoic acid (n=24), linked, N-acetyl-D-glucosamine + 24 UDP | cytosol | 2.7.8.- | WGI_RS00920 | -
isoheptadecanoyl-lipoteichoic acid synthesis (n=24), linked, N-acetylglucosamine substituted | Isoheptadecanoyllipoteichoic acid (n=24), linked, unsubstituted + 24 UDP-N-acetyl-alpha-D-glucosamine(2-) ⇌ 24 proton + Isoheptadecanoyllipoteichoic acid (n=24), linked, N-acetyl-D-glucosamine + 24 UDP | cytosol | 2.7.8.- | WGI_RS00920 | -
UDP-N-acetylenolpyruvoylglucosamine reductase | proton + Nicotinamide adenine dinucleotide phosphate - reduced + UDP-N-acetyl-3-O-(1-carboxyvinyl)-D-glucosamine → Nicotinamide adenine dinucleotide phosphate + UDP-N-acetylmuramate | cytosol | 1.1.1.158 | WP_001529691.1 or WGI_RS21030 | -
UDP-N-acetylmuramoyl-L-alanine synthetase | L-alanine + ATP + UDP-N-acetylmuramate → ADP + proton + hydrogenphosphate + UDP-N-acetylmuramoyl-L-alanine | cytosol | 6.3.2.8 | WGI_RS21560 or (WP_000044843.1 or WP_000919231.1) | -
UDP-N-acetylmuramoyl-L-alanyl-D-glutamate synthetase | ATP + D-Glutamate + UDP-N-acetylmuramoyl-L-alanine → ADP + proton + hydrogenphosphate + UDP-N-acetylmuramoyl-L-alanyl-D-glutamate | cytosol | 6.3.2.9 | WGI_RS21575 | -
UDP-N-acetylmuramoyl-L-alanyl-D-glutamate:L-lysine ligase | ATP + L-lysine + UDP-N-acetylmuramoyl-L-alanyl-D-glutamate ⇌ ADP + proton + hydrogenphosphate + UDP-N-acetylmuramoyl-L-alanyl-alpha-D-glutamyl-L-lysine | cytosol | - | WP_001416800.1 or WGI_RS05460 | -
UDP-N-acetylmuramoyl-L-alanyl-D-glutamyl-meso-2,6-diaminopimelate synthetase | meso-2,6-Diaminoheptanedioate + ATP + UDP-N-acetylmuramoyl-L-alanyl-D-glutamate → ADP + proton + hydrogenphosphate + UDP-N-acetylmuramoyl-L-alanyl-D-gamma-glutamyl-meso-2,6-diaminopimelate | cytosol | 6.3.2.13 | WGI_RS21590 | -
UDP-N-acetylmuramoyl-L-alanyl-D-glutamyl-meso-2,6-diaminopimeloyl-D-alanyl-D-alanine synthetase | D-Alanyl-D-alanine + ATP + UDP-N-acetylmuramoyl-L-alanyl-D-gamma-glutamyl-meso-2,6-diaminopimelate → ADP + proton + hydrogenphosphate + UDP-N-acetylmuramoyl-L-alanyl-D-glutamyl-meso-2,6-diaminopimeloyl-D-alanyl-D-alanine | cytosol | 6.3.2.15 | - | -
phospho-N-acetylmuramoyl-pentapeptide-transferase (meso-2,6-diaminopimelate) | Undecaprenyl phosphate + UDP-N-acetylmuramoyl-L-alanyl-D-glutamyl-meso-2,6-diaminopimeloyl-D-alanyl-D-alanine → Undecaprenyl-diphospho-N-acetylmuramoyl-L-alanyl-D-glutamyl-meso-2,6-diaminopimeloyl-D-alanyl-D-alanine + UMP | cytosol | 2.7.8.13 | WGI_RS21580 or WP_000964131.1 | -
UDP-N-acetylglucosamine-N-acetylmuramyl-(pentapeptide)pyrophosphoryl-undecaprenol N-acetylglucosamine transferase | UDP-N-acetyl-alpha-D-glucosamine(2-) + Undecaprenyl-diphospho-N-acetylmuramoyl-L-alanyl-D-glutamyl-meso-2,6-diaminopimeloyl-D-alanyl-D-alanine → proton + Undecaprenyl-diphospho-N-acetylmuramoyl-(N-acetylglucosamine)-L-ala-D-glu-meso-2,6-diaminopimeloyl-D-ala-D-ala + UDP | cytosol | 2.4.1.227 | WP_000016560.1 or WGI_RS21565 | -
glutamine synthetase (uaagmda) | ATP + Ammonium + Undecaprenyl-diphospho-N-acetylmuramoyl-(N-acetylglucosamine)-L-ala-D-glu-meso-2,6-diaminopimeloyl-D-ala-D-ala → ADP + proton + hydrogenphosphate + Undecaprenyl-diphospho-N-acetylmuramoyl-(N-acetylglucosamine)-L-alanyl-D-glutaminyl-meso-2,6-diaminopimeloyl-D-alanyl-D-alanine | cytosol | 6.3.1.2 | WGI_RS00505 | -
Peptidoglycan subunit synthesis | Peptidoglycan polymer (n-1 subunits) + proton + Undecaprenyl-diphospho-N-acetylmuramoyl-(N-acetylglucosamine)-L-ala-D-glu-meso-2,6-diaminopimeloyl-D-ala-D-ala → Peptidoglycan polymer (n subunits) + Carbon dioxide + Undecaprenyl diphosphate | cytosol | - | WGI_RS21310 or WGI_RS02800 | -
undecaprenyl-diphosphatase | Water + Undecaprenyl diphosphate → proton + hydrogenphosphate + Undecaprenyl phosphate | cytosol | 3.6.1.27 | WP_001295291.1 or WGI_RS04450 or WP_001281927.1 | -
UDP-N-acetylglucosamine:undecaprenylphosphate N-acetylglucosamine -1-phosphate transferase | UDP-N-acetyl-alpha-D-glucosamine(2-) + Undecaprenyl phosphate → UMP + Undecaprenyl diphospho N-acetyl-glucosamine | cytosol | 2.7.8.33 | WGI_RS00920 | -
phospho-N-acetylmuramoyl-pentapeptide-transferase (gamma-glutamate) | UDP-N-acetylmuramoyl-L-alanyl-gamma-D-glutamyl-L-lysyl-D-alanyl-D-alanine + Undecaprenyl phosphate → Undecaprenyl-diphospho-N-acetylmuramoyl-L-alanyl-gamma-D-glutamyl-L-lysyl-D-alanyl-D-alanine + UMP | cytosol | 2.7.8.13 | WGI_RS21580 or WP_000964131.1 | -
UDP-N-acetylglucosamine-N-acetylmuramyl-(pentapeptide)pyrophosphoryl-undecaprenol N-acetylglucosamine transferase | Undecaprenyl-diphospho-N-acetylmuramoyl-L-alanyl-gamma-D-glutamyl-L-lysyl-D-alanyl-D-alanine + UDP-N-acetyl-alpha-D-glucosamine(2-) → proton + Undecaprenyl-diphospho-N-acetylmuramoyl-(N-acetylglucosamine)-L-alanyl-gamma-D-glutamyl-L-lysyl-D-alanyl-D-alanine + UDP | cytosol | 2.4.1.227 | WP_000016560.1 or WGI_RS21565 | -
glutamine synthetase (uaaGgla) | ATP + Ammonium + Undecaprenyl-diphospho-N-acetylmuramoyl-(N-acetylglucosamine)-L-alanyl-gamma-D-glutamyl-L-lysyl-D-alanyl-D-alanine → ADP + proton + hydrogenphosphate + Undecaprenyl-diphospho-N-acetylmuramoyl-(N-acetylglucosamine)-L-alanyl-D-isoglutaminyl-L-lysyl-D-alanyl-D-alanine | cytosol | 6.3.1.2 | WGI_RS00505 | -
Undecaprenyl diphosphate synthase | Farnesyl diphosphate + 8 Isopentenyl diphosphate → 8 Diphosphate + Undecaprenyl diphosphate | cytosol | 2.5.1.31 | WGI_RS21190 | -
URFGTT | 2-Octaprenyl-6-methoxy-1,4-benzoquinone + S-Adenosyl-L-methionine → 2-Octaprenyl-3-methyl-6-methoxy-1,4-benzoquinone + S-Adenosyl-L-homocysteine + proton | cytosol | 2.1.1.- | 1169361.3.5013_13.peg | -